556499.3 (emmamglass/ProbioticsAndWomensHealth): Ascorbate and aldarate metabolism
Organism: Propionibacterium acidifaciens
6 reactions and 6 genes.
The model file names no subsystems; reactions are grouped by the subsystem or pathway that their identifiers have in BiGG, VMH, KEGG or MetaCyc, so a group may be only a fragment of its pathway.
The model names genes by KEGG entries, such as bri:FDF13_08190. These are probably homologs, not this organism's own genes.

1. L-Galactose:Nad+ 1-Oxidoreductase (rxn07490_c), EC 1.1.1.122, 1.1.1.316
   L-Galactose + NAD ⇌ L-Galactono-1,4-lactone + NADH + H+  (cytosol)
   Genes: bri:FDF13_08190

2. D-Glucuronolactone:NAD+ oxidoreductase (rxn02122_c), EC 1.2.1.3
   Glucurone + 2 H2O + NAD ⇌ NADH + 3 H+ + D-Glucarate  (cytosol)
   Genes: paus:NCTC13651_02003

3. D-Glucarate hydro-lyase (rxn01989_c), EC 4.2.1.40
   D-Glucarate ⇌ 5-Dehydro-4-deoxy-D-glucarate + H2O  (cytosol)
   Genes: pacd:EGX94_12165 or pacd:EGX94_12160

4. D-glucarate hydro-lyase (rxn07845_c), EC 4.2.1.40
   D-Glucarate ⇌ 2-Dehydro-3-deoxy-D-glucarate + H2O  (cytosol)
   Genes: pacd:EGX94_12165 or pacd:EGX94_12160

5. D-galactarate hydro-lyase (rxn32599_c), EC 4.2.1.42
   D-Mucic acid → H2O + 5-Dehydro-4-deoxy-D-glucarate  (cytosol)
   Genes: pacd:EGX94_12185

6. L-ascorbate 6-phosphate lactonase (rxn07492_c), EC 3.1.1.-
   L-Ascorbate 6-phosphate + H2O ⇌ 3-keto-L-gulonate-6-phosphate  (cytosol)
   Genes: pchi:PC41400_10985